A KEGG organism pathway
Organism: Escherichia coli O157:H7 Sakai (EHEC) (Prokaryotes > Bacteria > Enterobacteria > Escherichia)
Projected from a reference pathway through KEGG orthologs, so not all of it need apply to this organism.

Reaction sequence 1 (genes listed for only part of it):
(1) Sulfur-carrier protein => Adenylyl-[sulfur-carrier protein]. Sulfur-carrier protein + ATP <=> Adenylyl-[sulfur-carrier protein] + Diphosphate (R07459, EC 2.7.7.73). Catalysed by sulfur carrier protein ThiS adenylyltransferase: thiF (ECs_4915).
(2) Adenylyl-[sulfur-carrier protein] => Thiocarboxy-[sulfur-carrier protein]. [Enzyme]-S-sulfanylcysteine + Adenylyl-[sulfur-carrier protein] + Reduced acceptor <=> AMP + Thiocarboxy-[sulfur-carrier protein] + [Enzyme]-cysteine + Acceptor (R07461, EC 2.8.1.4). Catalysed by tRNA uracil 4-sulfurtransferase: thiI (ECs_0477).
(3) New starting compound: L-Tyrosine => Iminoglycine. L-Tyrosine + S-Adenosyl-L-methionine + Reduced acceptor <=> Iminoglycine + 4-Cresol + 5'-Deoxyadenosine + L-Methionine + Acceptor (R10246, EC 4.1.99.19). Catalysed by 2-iminoacetate synthase: thiH (ECs_4913).
(4) 1-Deoxy-D-xylulose 5-phosphate + Iminoglycine + Thiocarboxy-[sulfur-carrier protein] => 2-[(2R,5Z)-2-Carboxy-4-methylthiazol-5(2H)-ylidene]ethyl phosphate. 1-Deoxy-D-xylulose 5-phosphate + Iminoglycine + Thiocarboxy-[sulfur-carrier protein] <=> 2-[(2R,5Z)-2-Carboxy-4-methylthiazol-5(2H)-ylidene]ethyl phosphate + Sulfur-carrier protein + 2 H2O (R10247, EC 2.8.1.10). Catalysed by thiazole synthase: thiG (ECs_4914).
(5) 2-[(2R,5Z)-2-Carboxy-4-methylthiazol-5(2H)-ylidene]ethyl phosphate => 2-(2-Carboxy-4-methylthiazol-5-yl)ethyl phosphate. Reaction R09977. No gene is listed for this step.
(6) New starting compound: Aminoimidazole ribotide => 4-Amino-2-methyl-5-(phosphooxymethyl)pyrimidine. Aminoimidazole ribotide + S-Adenosyl-L-methionine <=> 4-Amino-2-methyl-5-(phosphooxymethyl)pyrimidine + 5'-Deoxyadenosine + L-Methionine + Formate + CO (R03472, EC 4.1.99.17). Catalysed by phosphomethylpyrimidine synthase: thiC (ECs_4917).
(7) 4-Amino-2-methyl-5-(phosphooxymethyl)pyrimidine => 4-Amino-5-hydroxymethyl-2-methylpyrimidine diphosphate. ATP + 4-Amino-2-methyl-5-(phosphooxymethyl)pyrimidine <=> ADP + 4-Amino-5-hydroxymethyl-2-methylpyrimidine diphosphate (R04509, EC 2.7.4.7). Catalysed by hydroxymethylpyrimidine/phosphomethylpyrimidine kinase: thiD (ECs_2906).
(8) 4-Amino-5-hydroxymethyl-2-methylpyrimidine diphosphate + 2-(2-Carboxy-4-methylthiazol-5-yl)ethyl phosphate => Thiamin monophosphate. 4-Amino-5-hydroxymethyl-2-methylpyrimidine diphosphate + 2-(2-Carboxy-4-methylthiazol-5-yl)ethyl phosphate <=> Thiamin monophosphate + Diphosphate + CO2 (R10712, EC 2.5.1.3). Catalysed by thiamine-phosphate pyrophosphorylase: thiE (ECs_4916).
(9) Thiamin monophosphate => Thiamin diphosphate. ATP + Thiamin monophosphate <=> ADP + Thiamin diphosphate (R00617, EC 2.7.4.16). Catalysed by thiamine-monophosphate kinase: thiL (ECs_0470).

Reaction sequence 2:
(1) 5-(2-Hydroxyethyl)-4-methylthiazole => 4-Methyl-5-(2-phosphooxyethyl)thiazole. ATP + 5-(2-Hydroxyethyl)-4-methylthiazole <=> ADP + 4-Methyl-5-(2-phosphooxyethyl)thiazole (R04448, EC 2.7.1.50). Catalysed by hydroxyethylthiazole kinase: thiM (ECs_2907).
(2) New starting compound: 4-Amino-5-hydroxymethyl-2-methylpyrimidine => 4-Amino-2-methyl-5-(phosphooxymethyl)pyrimidine. ATP + 4-Amino-5-hydroxymethyl-2-methylpyrimidine <=> ADP + 4-Amino-2-methyl-5-(phosphooxymethyl)pyrimidine (R03471, EC 2.7.1.49). Catalysed by hydroxymethylpyrimidine/phosphomethylpyrimidine kinase: thiD.
(3) 4-Amino-2-methyl-5-(phosphooxymethyl)pyrimidine => 4-Amino-5-hydroxymethyl-2-methylpyrimidine diphosphate. Reaction R04509 (thiD), as in step 7 of reaction sequence 1.
(4) 4-Amino-5-hydroxymethyl-2-methylpyrimidine diphosphate + 4-Methyl-5-(2-phosphooxyethyl)thiazole => Thiamin monophosphate. 4-Amino-5-hydroxymethyl-2-methylpyrimidine diphosphate + 4-Methyl-5-(2-phosphooxyethyl)thiazole <=> Diphosphate + Thiamin monophosphate (R03223, EC 2.5.1.3). Catalysed by thiamine-phosphate pyrophosphorylase: thiE.

Further reactions:
* Thiamin monophosphate => Thiamine. Thiamin monophosphate + H2O <=> Thiamine + Orthophosphate (R02135, EC 3.1.3.1, 3.1.3.100). Catalysed by alkaline phosphatase: phoA (ECs_0433); ribosome biogenesis GTPase / thiamine phosphate phosphatase: rsgA (ECs_5140).
* Thiamin diphosphate => Thiamin monophosphate. Thiamin diphosphate + H2O <=> Thiamin monophosphate + Orthophosphate (R00615, EC 3.6.1.-). Catalysed by ribosome biogenesis GTPase / thiamine phosphate phosphatase: rsgA.
* Thiamin diphosphate => Thiamin triphosphate. Thiamin diphosphate + ADP <=> Thiamin triphosphate + AMP (R11319, EC 2.7.4.3). Catalysed by adenylate kinase: adk (ECs_0527).
* Thiamine => Thiamin monophosphate. ATP + Thiamine <=> ADP + Thiamin monophosphate (R02134, EC 2.7.1.89). Catalysed by thiamine kinase: thiK (ECs_1484).
* D-Glyceraldehyde 3-phosphate + Pyruvate => 1-Deoxy-D-xylulose 5-phosphate. Pyruvate + D-Glyceraldehyde 3-phosphate <=> 1-Deoxy-D-xylulose 5-phosphate + CO2 (R05636, EC 2.2.1.7). Catalysed by 1-deoxy-D-xylulose-5-phosphate synthase: dxs (ECs_0474).
* [Enzyme]-cysteine + L-Cysteine => [Enzyme]-S-sulfanylcysteine. [Enzyme]-cysteine + L-Cysteine <=> [Enzyme]-S-sulfanylcysteine + L-Alanine (R07460, EC 2.8.1.7). Catalysed by cysteine desulfurase: iscS (ECs_3396).

The pathway described above: Thiamine metabolism - Escherichia coli O157:H7 Sakai (EHEC)
KEGG pathway ecs00730
Class: Metabolism > Metabolism of cofactors and vitamins

Modules complete in this genome:
* Thiamine biosynthesis, prokaryotes, AIR (+ DXP/tyrosine) => TMP/TPP (M00127)
* Thiamine salvage pathway, HMP/HET => TMP (M00899)
